One subsystem of Ruminococcus sp. 5_1_39BFAA (cgj-tang/MAMBO_MCMC_run), a genome-scale metabolic model of Ruminococcus sp. 5: 3 reactions and 1 gene.
The model file names no subsystems; reactions are grouped by the subsystem or pathway that their identifiers have in BiGG, VMH, KEGG or MetaCyc, so a group may be only a fragment of its pathway.

- GTP + H2O -> Formamidopyrimidine nucleoside triphosphate in the cytosol. GTP 7,8-8,9-dihydrolase Folate biosynthesis EC:3.5.4.16, encoded by 0000000.0.peg.1257 [g384].
- 7,8-dihydroneopterin 3'-triphosphate(4-) + H2O -> 2,5-Diamino-6-(5-triphosphoryl-3,4-trihydroxy-2-oxopentyl)- amino-4-oxopyrimidine in the cytosol. 2-Amino-4-hydroxy-6-(erythro-1,2,3-trihydroxypropyl) dihydropteridine triphosphate 7,8-8,9-dihydrolase Folate biosynthesis EC:3.5.4.16, encoded by 0000000.0.peg.1257 [g384].
- 2,5-Diaminopyrimidine nucleoside triphosphate -> 2,5-Diamino-6-(5-triphosphoryl-3,4-trihydroxy-2-oxopentyl)- amino-4-oxopyrimidine in the cytosol. GTP 7,8-8,9-dihydrolase Folate biosynthesis EC:3.5.4.16, encoded by 0000000.0.peg.1257 [g384].

Subsystem: TETRAHYDROBIOPTERIN METABOLISM